One subsystem of Path2Models BMID000000140714, a genome-scale metabolic model of Pseudomonas syringae pv. syringae (strain B728a): 21 reactions and 29 genes.
The model assigns no subsystems; reactions are grouped by the KEGG pathway of their KEGG reaction, so a group may be only a fragment of its pathway. Arrows are two-way because the pipeline did not curate directions.

- 2 H(+) + succinate(2-) + NADPH <-> 4-oxobutanoate + H2O + NADP(+) in the intracellular. Succinate-semialdehyde:NADP+ oxidoreductase (EC 1.2.1.16, 1.2.1.79), encoded by Psyr_0149 or Psyr_2413 or MetaCyc_GJ94_91_MONOMER or MetaCyc_GJ94_150_MONOMER or MetaCyc_GJ94_2453_MONOMER.
- 2 H(+) + NADH(2-) + succinate(2-) <-> 4-oxobutanoate + H2O + NAD(+) in the intracellular. Succinate-semialdehyde:NAD+ oxidoreductase (EC 1.2.1.16, 1.2.1.24), encoded by Psyr_0149 or Psyr_2413.
- 3,4-dihydroxyphenylethyleneglycol + NAD(+) <-> H(+) + NADH(2-) + 3,4-dihydroxymandelaldehyde in the intracellular. 3,4-dihydroxyphenylethyleneglycol:NAD+ oxidoreductase (EC 1.1.1.1), encoded by Psyr_1367 or Psyr_2956 or Psyr_3987.
- H(+) + H2O + dioxygen + noradrenaline <-> H(+) + NH4(+) + 3,4-dihydroxymandelaldehyde + hydrogen peroxide in the intracellular. 4-[(1R)-2-Amino-1-hydroxyethyl]-1,2-benzenediol:oxygen oxidoreductase(deaminating)(flavin-containing) (EC 1.4.3.4), encoded by Psyr_0455 or Psyr_2888 or MetaCyc_GJ94_977_MONOMER.
- H2O + R-adrenaline + dioxygen <-> 3,4-dihydroxymandelaldehyde + hydrogen peroxide + methylammonium in the intracellular. 4-[(1R)-1-Hydroxy-2-(methylamino)ethyl]-1,2-benzenediol:oxygen oxidoreductase(deaminating)(flavin-containing) (EC 1.4.3.4), encoded by Psyr_0455 or Psyr_2888 or MetaCyc_GJ94_977_MONOMER.
- H(+) + H(+) + NADH(2-) + 3,4-dihydroxymandelate <-> 3,4-dihydroxymandelaldehyde + H2O + NAD(+) in the intracellular. 3,4-Dihydroxymandelaldehyde:NAD+ oxidoreductase (EC 1.2.1.3, 1.2.1.5), encoded by MetaCyc_GJ94_228_MONOMER or MetaCyc_GJ94_632_MONOMER or MetaCyc_GJ94_3576_MONOMER.
- 2 H(+) + NADH(2-) + vanillylmandelate <-> 3-methoxy-4-hydroxyphenylglycolaldehyde + H2O + NAD(+) in the intracellular. 3-Methoxy-4-hydroxyphenylglycolaldehyde:NAD+ oxidoreductase (EC 1.2.1.3, 1.2.1.5), encoded by MetaCyc_GJ94_228_MONOMER or MetaCyc_GJ94_632_MONOMER or MetaCyc_GJ94_3576_MONOMER.
- H2O + dioxygen + L-Normetanephrine <-> NH4(+) + 3-methoxy-4-hydroxyphenylglycolaldehyde + hydrogen peroxide in the intracellular. L-Normetanephrine:oxygen oxidoreductase (deaminating) (copper-containing) (EC 1.4.3.4), encoded by Psyr_0455 or Psyr_2888 or MetaCyc_GJ94_977_MONOMER.
- H(+) + H2O + dioxygen + Metanephrine <-> H(+) + 3-methoxy-4-hydroxyphenylglycolaldehyde + hydrogen peroxide + methylammonium in the intracellular. L-Metanephrine:oxygen oxidoreductase (deaminating) (flavin-containing) (EC 1.4.3.4), encoded by Psyr_0455 or Psyr_2888 or MetaCyc_GJ94_977_MONOMER.
- H2O + dopamine + dioxygen <-> 3,4-dihydroxyphenylacetaldehyde + NH4(+) + hydrogen peroxide in the intracellular. 4-(2-Aminoethyl)-1,2-benzenediol:oxygen oxidoreductase(deaminating)(flavin-containing) (EC 1.4.3.21, 1.4.3.4, 1.4.3.6, 1.4.9.2), encoded by Psyr_0455 or Psyr_2888 or MetaCyc_GJ94_977_MONOMER.
- 2 H(+) + NADH(2-) + (3,4-dihydroxyphenyl)acetate <-> 3,4-dihydroxyphenylacetaldehyde + H2O + NAD(+) in the intracellular. 3,4-Dihydroxyphenylacetaldehyde:NAD+ oxidoreductase (EC 1.2.1.29, 1.2.1.3, 1.2.1.5), encoded by MetaCyc_GJ94_228_MONOMER or MetaCyc_GJ94_632_MONOMER or MetaCyc_GJ94_3576_MONOMER.
- H2O + 3-methoxytyramine + dioxygen <-> NH4(+) + hydrogen peroxide + (4-hydroxy-3-methoxyphenyl)acetaldehyde in the intracellular. 3-Methoxytyramine:oxygen oxidoreductase (deaminating) (copper-containing) (EC 1.4.3.4), encoded by Psyr_0455 or Psyr_2888.
- H2O + dioxygen + tyramine <-> NH4(+) + hydrogen peroxide + (4-hydroxyphenyl)acetaldehyde in the intracellular. Tyramine:oxygen oxidoreductase(deaminating)(flavin-containing) (EC 1.4.3.21, 1.4.3.22, 1.4.3.4, 1.4.3.6, 1.4.9.2), encoded by Psyr_0455 or Psyr_2888.
- H(+) + H2O + dioxygen + L-tyrosine zwitterion <-> H(+) + NH4(+) + 3-(4-hydroxyphenyl)pyruvate + hydrogen peroxide in the intracellular. L-Tyrosine:oxygen oxidoreductase (deaminating) (EC 1.4.3.2), encoded by Psyr_1973 or Psyr_4132 or Psyr_4898.
- CO(2) + homogentisate <-> 3-(4-hydroxyphenyl)pyruvate + dioxygen in the intracellular. 4-Hydroxyphenylpyruvate:oxygen oxidoreductase (hydroxylating,decarboxylating) (EC 1.13.11.27), encoded by Psyr_2130 or Psyr_3330 or MetaCyc_GJ94_2169_MONOMER or MetaCyc_GJ94_3382_MONOMER.
- 2-oxoglutarate + L-tyrosine zwitterion <-> 3-(4-hydroxyphenyl)pyruvate + L-glutamate in the intracellular. L-tyrosine:2-oxoglutarate aminotransferase (EC 2.6.1.1, 2.6.1.5, 2.6.1.57, 2.6.1.9), encoded by Psyr_4132 or Psyr_1973 or Psyr_4898 or MetaCyc_GJ94_2008_MONOMER or MetaCyc_GJ94_4973_MONOMER.
- pyruvate + L-tyrosine zwitterion <-> 3-(4-hydroxyphenyl)pyruvate + L-alanine zwitterion in the intracellular. L-tyrosine:pyruvate aminotransferase (EC 2.6.1.58), encoded by Psyr_1973 or Psyr_4132 or Psyr_4898.
- H(+) + 4-maleylacetoacetate <-> homogentisate + dioxygen in the intracellular. Homogentisate:oxygen 1,2-oxidoreductase (decyclizing) (EC 1.13.11.5), encoded by Psyr_3326 or MetaCyc_GJ94_3378_MONOMER.
- 4-oxobutanoate + pyruvate <-> 4-hydroxy-2-ketopimelate in the intracellular. 4-hydroxy-2-oxo-heptandioate succinate semialdehyde-lyase (pyruvate-forming) (EC 4.1.2.-, 4.1.2.n4), encoded by Psyr_2588.
- 4-maleylacetoacetate <-> 4-fumarylacetoacetate(2-) in the intracellular. 4-Maleylacetoacetate cis-trans-isomerase (EC 5.2.1.2), no gene assigned.
- H2O + 4-fumarylacetoacetate(2-) <-> H(+) + acetoacetate + fumarate(2-) in the intracellular. 4-fumarylacetoacetate fumarylhydrolase (EC 3.7.1.2), encoded by Psyr_3325 or MetaCyc_GJ94_4925_MONOMER or MetaCyc_GJ94_3377_MONOMER.

Genes: Psyr_2130, Psyr_3330, MetaCyc_GJ94_2169_MONOMER, MetaCyc_GJ94_3382_MONOMER, Psyr_0149, Psyr_2413, MetaCyc_GJ94_91_MONOMER, MetaCyc_GJ94_150_MONOMER, MetaCyc_GJ94_2453_MONOMER, Psyr_0455, Psyr_2888, MetaCyc_GJ94_977_MONOMER, Psyr_1367, Psyr_2956, Psyr_3987, Psyr_3326, MetaCyc_GJ94_3378_MONOMER, Psyr_2588, Psyr_4132, Psyr_1973, Psyr_4898, MetaCyc_GJ94_2008_MONOMER, MetaCyc_GJ94_4973_MONOMER, Psyr_3325, MetaCyc_GJ94_4925_MONOMER, MetaCyc_GJ94_3377_MONOMER, MetaCyc_GJ94_228_MONOMER, MetaCyc_GJ94_632_MONOMER, MetaCyc_GJ94_3576_MONOMER

Subsystem: Tyrosine metabolism